iCdJ794_metdraw (csbl/Jenior_CdifficileGENRE_2021): Fatty Acid Degradation
Organism: Clostridioides difficile 630
3 reactions and 8 genes.
The model file names no subsystems; reactions are grouped by the subsystem or pathway that their identifiers have in BiGG, VMH, KEGG or MetaCyc, so a group may be only a fragment of its pathway.

1. Acetyl-CoA:acetyl-CoA C-acetyltransferase, EC 2.3.1.9
   2 Acetyl-CoA <-> Acetoacetyl-CoA + CoA  (cytosol)
   Genes: 272563.8.peg.3115 or (272563.8.peg.1111 or 272563.8.peg.2800 or 272563.8.peg.3115)

2. primary_alcohol:NAD+ oxidoreductase, EC 1.1.1.1, 1.1.1.71
   1-Alcohol + NAD <-> H+ + NADH + RCHO  (cytosol)
   Genes: 272563.8.peg.3111 or 272563.8.peg.3150 or 272563.8.peg.3249 or 272563.8.peg.354

3. 4-hydroxybutyryl-CoA dehydratase, EC 4.2.1.-, 4.2.1.17, 4.2.1.55
   4-Hydroxybutyryl-CoA <-> H2O + Crotonyl-CoA  (cytosol)
   Genes: CD630_23410

Genes: 272563.8.peg.3115, 272563.8.peg.1111, 272563.8.peg.2800, 272563.8.peg.3111, 272563.8.peg.3150, 272563.8.peg.3249, 272563.8.peg.354, CD630_23410